GCA_003479805.1 (dienerlab/2026_strain_course): L-lysine biosynthesis V
Organism: an organism or community that the file does not name
7 reactions and 2 genes.

- NAD + Isocitrate -> 2-Oxoglutarate + CO2 + NADH in the cytosol. Isocitrate:NAD+ oxidoreductase (decarboxylating) (EC 1.1.1.87, 1.1.1.286), encoded by QUHV01000001_1_249. KEGG R00709; MetaNetX MNXR100782.
- L-Glutamate + C-terminal-L-glutamyl-gamma-L-alpha-aminoadipate semialdehyde(2-) <-> 2-Oxoglutarate + C-terminal-gamma-L-glutamyl-L-lysine group in the cytosol. LysW-gamma-L-lysine:2-oxoglutarate 6-aminotransferase (EC 2.6.1.118), encoded by QUHV01000015_1_33.
- NAD + Homoisocitrate -> CO2 + NADH + 2-Oxoadipate in the cytosol. (1R,2S)-1-hydroxybutane-1,2,4-tricarboxylate:NAD+ oxidoreductase (decarboxylating) (EC 1.1.1.87, 1.1.1.286), encoded by QUHV01000001_1_249. KEGG R01934; MetaNetX MNXR107239.
- NAD + Homoisocitrate <-> H+ + NADH + Oxaloglutarate in the cytosol. (1R,2S)-1-hydroxybutane-1,2,4-tricarboxylate:NAD+ oxidoreductase (decarboxylating) (EC 1.1.1.87, 1.1.1.286), encoded by QUHV01000001_1_249. KEGG R04862; MetaNetX MNXR100637.
- H+ + Oxaloglutarate -> CO2 + 2-Oxoadipate in the cytosol. (1R,2S)-1-hydroxybutane-1,2,4-tricarboxylate:NAD+ oxidoreductase (decarboxylating) (EC 1.1.1.87, 1.1.1.286), encoded by QUHV01000001_1_249. KEGG R01936; MetaNetX MNXR102234.
- NAD + D-threo-Isocitric acid -> 2-Oxoglutarate + CO2 + NADH in the cytosol. Isocitrate:NAD+ oxidoreductase (decarboxylating) (EC 1.1.1.87, 1.1.1.286), encoded by QUHV01000001_1_249.
- NAD + D-erythro-Isocitric acid -> 2-Oxoglutarate + CO2 + NADH in the cytosol. Isocitrate:NAD+ oxidoreductase (decarboxylating) (EC 1.1.1.87, 1.1.1.286), encoded by QUHV01000001_1_249.